One subsystem of AGORA2 Acinetobacter baumannii ATCC 17978, a genome-scale metabolic model of Acinetobacter baumannii ATCC 17978, version 2.01: 7 reactions and 9 genes.

- ATP + GTP + H2O + sulfate -> 5-adenylyl sulfate(2-) + GDP + phosphate + Diphosphate in the cytosol. Sulfate adenyltransferase (EC 2.7.7.4), encoded by Acinetobacter_baumannii_ATCC_17978__.RAST.CDS.2371 and Acinetobacter_baumannii_ATCC_17978__.RAST.CDS.2372. MetaNetX MNXR69878.
- AMP + FAD + 2 H+ + Sulfite <-> 5-adenylyl sulfate(2-) + FADH2 in the cytosol. AMP,sulfite:(FAD) oxidoreductase (EC 1.8.99.2), encoded by Acinetobacter_baumannii_ATCC_17978__.RAST.CDS.3146 and Acinetobacter_baumannii_ATCC_17978__.RAST.CDS.3147. MetaNetX MNXR85785.
- 3 H2O + Hydrogen sulfide + 3 NADP+ <-> 5 H+ + 3 NADPH + Sulfite in the cytosol. sulfite reductase (NADPH2) (EC 1.8.2.2), encoded by Acinetobacter_baumannii_ATCC_17978__.RAST.CDS.636 and unknown gene. MetaNetX MNXR84247.
- 2-Oxoglutarate + O2 + Taurine -> Aminoacetaldehyde + CO2 + H+ + Sulfite + Succinate in the cytosol. Taurine dioxygenase (EC 1.14.11.17), encoded by Acinetobacter_baumannii_ATCC_17978__.RAST.CDS.2874. MetaNetX MNXR69939.
- Reduced FMN + O2 + Taurine -> Aminoacetaldehyde + FMN + H2O + H+ + Sulfite in the cytosol. FMN-dependent monooxygenase taurine, encoded by Acinetobacter_baumannii_ATCC_17978__.RAST.CDS.1382. MetaNetX MNXR82821.
- H2O + Phosphoadenosine phosphosulfate + Reduced thioredoxin -> AMP + 2 H+ + phosphate + Sulfite + Oxidized thioredoxin in the cytosol. AMP,sulfite:thioredoxin-disulfide oxidoreductase(adenosine-5-phosphosulfate-forming) (EC 1.8.4.10), encoded by Acinetobacter_baumannii_ATCC_17978__.RAST.CDS.566 and Acinetobacter_baumannii_ATCC_17978__.RAST.CDS.566. MetaNetX MNXR81713.
- H+ + NADPH + Oxidized thioredoxin <-> NADP+ + Reduced thioredoxin in the cytosol. Thioredoxin reductase (EC 1.8.1.9), encoded by Acinetobacter_baumannii_ATCC_17978__.RAST.CDS.2238. MetaNetX MNXR84310.

Subsystem: Sulfur metabolism